Histidine metabolism in Brevundimonas bacteroides DSM 4726
Subsystem of AGORA 1.03 Brevundimonas bacteroides DSM 4726, a genome-scale metabolic model of Brevundimonas bacteroides DSM 4726. It holds 15 reactions and 17 genes.

- ATP + 5-Phospho-alpha-D-ribose 1-diphosphate => Diphosphate + 1-(5-Phosphoribosyl)-ATP in the cytosol. ATP phosphoribosyltransferase (EC 2.4.2.17), encoded by g.240103.CDS.980.
- H2O + 1-(5-Phosphoribosyl)-ATP => H+ + Diphosphate + 1-(5-Phosphoribosyl)-AMP in the cytosol. phosphoribosyl-ATP pyrophosphatase (EC 3.6.1.31), encoded by g.240103.CDS.1015 and g.240103.CDS.1015.
- H2O + 1-(5-Phosphoribosyl)-AMP => 1-(5-Phosphoribosyl)-5-[(5-phosphoribosylamino)methylideneamino]imidazole-4-carboxamide in the cytosol. phosphoribosyl-AMP cyclohydrolase (EC 3.5.4.19), encoded by g.240103.CDS.1015 and g.240103.CDS.1015.
- 1-(5-Phosphoribosyl)-5-[(5-phosphoribosylamino)methylideneamino]imidazole-4-carboxamide <=> 5-[(5-phospho-1-deoxyribulos-1-ylamino)methylideneamino]-1-(5-phosphoribosyl)imidazole-4-carboxamide in the cytosol. 1-(5-phosphoribosyl)-5-[(5-phosphoribosylamino)methylideneamino)imidazole-4-carboxamide isomerase (EC 5.3.1.16), encoded by g.240103.CDS.1401.
- L-glutamine + 5-[(5-phospho-1-deoxyribulos-1-ylamino)methylideneamino]-1-(5-phosphoribosyl)imidazole-4-carboxamide => 5-Amino-1-(5-Phospho-D-ribosyl)imidazole-4-carboxamide + D-erythro-1-(Imidazol-4-yl)glycerol 3-phosphate + L-glutamate(1-) + H+ in the cytosol. Imidazole-glycerol-3-phosphate synthase (EC 2.4.2.-, 4.1.3.-, 4.3.2.), encoded by (g.240103.CDS.1332 or g.240103.CDS.574) and (g.240103.CDS.597 or g.240103.CDS.1021).
- D-erythro-1-(Imidazol-4-yl)glycerol 3-phosphate => H2O + 3-(Imidazol-4-yl)-2-oxopropyl phosphate in the cytosol. imidazoleglycerol-phosphate dehydratase (EC 4.2.1.19), encoded by g.240103.CDS.1230 or g.240103.CDS.183.
- 2-Oxoglutarate + L-Histidinol phosphate <=> L-glutamate(1-) + 3-(Imidazol-4-yl)-2-oxopropyl phosphate in the cytosol. Histidinol-phosphate aminotransferase (EC 2.6.1.9), encoded by g.240103.CDS.2943 and g.240103.CDS.2943.
- H2O + N-Formyl-L-glutamate <=> Formate + L-glutamate(1-) in the cytosol. Nforglu[c] amidohydrolase (EC 3.5.1.68), encoded by g.240103.CDS.2520.
- N-Formimidoyl-L-glutamate + H2O + H+ => Formamide + L-glutamate(1-) in the cytosol. formimidoylglutamase (EC 3.5.3.8), encoded by g.240103.CDS.733.
- H2O + L-Histidinol phosphate => L-Histidinol + phosphate in the cytosol. histidinol-phosphatase (EC 3.1.3.15), encoded by g.240103.CDS.422 or g.240103.CDS.2002.
- H2O + L-Histidinol + 2 NAD+ => 3 H+ + L-histidine + 2 NADH in the cytosol. histidinol dehydrogenase (EC 1.1.1.23), encoded by g.240103.CDS.1187.
- H+ + L-histidine => CO2 + histamium in the cytosol. Histidine Decarboxylase (EC 4.1.1.22, 4.1.1.28), encoded by g.240103.CDS.1108.
- L-Histidinol + NAD+ <=> H+ + L-Histidinal + NADH in the cytosol. L-histidinol:NAD+ oxidoreductase, encoded by g.240103.CDS.1187 or g.240103.CDS.1187.
- H2O + L-Histidinal + NAD+ => 2 H+ + L-histidine + NADH in the cytosol. L-histidinal:NAD+ oxidoreductase, encoded by g.240103.CDS.1187 or g.240103.CDS.1187.
- H2O + imidazole-4-acetaldehyde + NAD+ => 2 H+ + imidazol-4-ylacetate + NADH in the cytosol. Imidazole Acetaldeyde Dehydrogenase (EC 1.2.1.3), encoded by g.240103.CDS.603.